One subsystem of The Consensus Genome-Scale Metabolic Model of Yeast (hongzhonglu/yeast_GEM_multi_omics_analysis), a genome-scale metabolic model of Saccharomyces cerevisiae S288C: 8 reactions and 2 genes.

1. phosphatidylinositol 3-kinase (1-16:0, 2-16:1), vacuolar membrane, EC 2.7.1.137, 2.7.11.1
   1-phosphatidyl-1D-myo-inositol (1-16:0, 2-16:1) + ATP => H+ + ADP + 1-phosphatidyl-1D-myo-inositol 3-phosphate (1-16:0, 2-16:1)  (vacuolar membrane)
   Genes: VPS15 and VPS34

2. phosphatidylinositol 3-kinase (1-16:1, 2-16:1), vacuolar membrane, EC 2.7.1.137, 2.7.11.1
   ATP + 1-phosphatidyl-1D-myo-inositol (1-16:1, 2-16:1) => H+ + ADP + 1-phosphatidyl-1D-myo-inositol 3-phosphate (1-16:1, 2-16:1)  (vacuolar membrane)
   Genes: VPS15 and VPS34

3. phosphatidylinositol 3-kinase (1-18:0, 2-16:1), vacuolar membrane, EC 2.7.1.137, 2.7.11.1
   ATP + 1-phosphatidyl-1D-myo-inositol (1-18:0, 2-16:1) => H+ + ADP + 1-phosphatidyl-1D-myo-inositol 3-phosphate (1-18:0, 2-16:1)  (vacuolar membrane)
   Genes: VPS15 and VPS34

4. phosphatidylinositol 3-kinase (1-18:1, 2-16:1), vacuolar membrane, EC 2.7.1.137, 2.7.11.1
   ATP + 1-phosphatidyl-1D-myo-inositol (1-18:1, 2-16:1) => H+ + ADP + 1-phosphatidyl-1D-myo-inositol 3-phosphate (1-18:1, 2-16:1)  (vacuolar membrane)
   Genes: VPS15 and VPS34

5. phosphatidylinositol 3-kinase (1-16:0, 2-18:1), vacuolar membrane, EC 2.7.1.137, 2.7.11.1
   ATP + 1-phosphatidyl-1D-myo-inositol (1-16:0, 2-18:1) => H+ + ADP + 1-phosphatidyl-1D-myo-inositol 3-phosphate (1-16:0, 2-18:1)  (vacuolar membrane)
   Genes: VPS15 and VPS34

6. phosphatidylinositol 3-kinase (1-16:1, 2-18:1), vacuolar membrane, EC 2.7.1.137, 2.7.11.1
   ATP + 1-phosphatidyl-1D-myo-inositol (1-16:1, 2-18:1) => H+ + ADP + 1-phosphatidyl-1D-myo-inositol 3-phosphate (1-16:1, 2-18:1)  (vacuolar membrane)
   Genes: VPS15 and VPS34

7. phosphatidylinositol 3-kinase (1-18:0, 2-18:1), vacuolar membrane, EC 2.7.1.137, 2.7.11.1
   ATP + 1-phosphatidyl-1D-myo-inositol (1-18:0, 2-18:1) => H+ + ADP + 1-phosphatidyl-1D-myo-inositol 3-phosphate (1-18:0, 2-18:1)  (vacuolar membrane)
   Genes: VPS15 and VPS34

8. phosphatidylinositol 3-kinase (1-18:1, 2-18:1), vacuolar membrane, EC 2.7.1.137, 2.7.11.1
   ATP + 1-phosphatidyl-1D-myo-inositol (1-18:1, 2-18:1) => H+ + ADP + 1-phosphatidyl-1D-myo-inositol 3-phosphate (1-18:1, 2-18:1)  (vacuolar membrane)
   Genes: VPS15 and VPS34

Genes: VPS15, VPS34

Subsystem: Autophagy - other